Peptide metabolism in Bacteroides sp D20
Subsystem of AGORA2 Bacteroides sp D20, a genome-scale metabolic model of Bacteroides sp D20, version 2.01. It holds 18 reactions and 5 genes.

1. Hydrolysis of L-alanyl-L-aspartate, EC 3.4.11.23
   L-alanyl-L-aspartate + H2O <=> L-alanine + L-aspartate  (cytosol)
   Genes: 585543.3.peg.1170 or 585543.3.peg.1225 or 585543.3.peg.126 or 585543.3.peg.2489 or 585543.3.peg.466
   MetaNetX MNXR63966

2. Hydrolysis of L-alanyl-L-glutamine, EC 3.4.11.23
   L-alanyl-L-glutamine + H2O <=> L-alanine + L-glutamine  (cytosol)
   Genes: 585543.3.peg.1170 or 585543.3.peg.1225 or 585543.3.peg.126 or 585543.3.peg.2489 or 585543.3.peg.466
   MetaNetX MNXR63967

3. Hydrolysis of L-alanyl-L-glutamate, EC 3.4.11.23
   L-alanyl-L-glutamate + H2O <=> L-alanine + L-glutamate  (cytosol)
   Genes: 585543.3.peg.1170 or 585543.3.peg.1225 or 585543.3.peg.126 or 585543.3.peg.2489 or 585543.3.peg.466
   MetaNetX MNXR46338

4. Hydrolysis of L-alanylglycine, EC 3.4.11.23
   L-alanylglycine + H2O <=> L-alanine + Glycine  (cytosol)
   Genes: 585543.3.peg.1170 or 585543.3.peg.1225 or 585543.3.peg.126 or 585543.3.peg.2489 or 585543.3.peg.466
   MetaNetX MNXR63968

5. Hydrolysis of L-alanyl-L-histidine, EC 3.4.11.23
   L-alanyl-L-histidine + H2O <=> L-alanine + L-histidine  (cytosol)
   Genes: 585543.3.peg.1170 or 585543.3.peg.1225 or 585543.3.peg.126 or 585543.3.peg.2489 or 585543.3.peg.466
   MetaNetX MNXR63969

6. Hydrolysis of L-alanyl-L-leucine, EC 3.4.11.23
   L-alanyl-L-leucine + H2O <=> L-alanine + L-leucine  (cytosol)
   Genes: 585543.3.peg.1170 or 585543.3.peg.1225 or 585543.3.peg.126 or 585543.3.peg.2489 or 585543.3.peg.466
   MetaNetX MNXR14387

7. Hydrolysis of L-alanyl-L-threonine, EC 3.4.11.23
   L-alanyl-L-threonine + H2O <=> L-alanine + L-threonine  (cytosol)
   Genes: 585543.3.peg.1170 or 585543.3.peg.1225 or 585543.3.peg.126 or 585543.3.peg.2489 or 585543.3.peg.466
   MetaNetX MNXR80879

8. Hydrolysis of L-methionyl-L-alanine, EC 3.4.11.23
   H2O + L-methionyl-L-alanine <=> L-alanine + L-methionine  (cytosol)
   Genes: 585543.3.peg.1170 or 585543.3.peg.1225 or 585543.3.peg.126 or 585543.3.peg.2489 or 585543.3.peg.466
   MetaNetX MNXR80876

9. Hydrolysis of Glycyl-L-methionine, EC 3.4.11.23
   Glycyl-L-methionine + H2O <=> Glycine + L-methionine  (cytosol)
   Genes: 585543.3.peg.1170 or 585543.3.peg.1225 or 585543.3.peg.126 or 585543.3.peg.2489 or 585543.3.peg.466
   MetaNetX MNXR63965

10. Hydrolysis of Glycyl-L-asparagine, EC 3.4.11.23
   Glycyl-L-asparagine + H2O <=> L-asparagine + Glycine  (cytosol)
   Genes: 585543.3.peg.1170 or 585543.3.peg.1225 or 585543.3.peg.126 or 585543.3.peg.2489 or 585543.3.peg.466
   MetaNetX MNXR63971

11. Hydrolysis of Glycyl-L-aspartate, EC 3.4.11.23
   Glycyl-L-aspartate + H2O <=> L-aspartate + Glycine  (cytosol)
   Genes: 585543.3.peg.1170 or 585543.3.peg.1225 or 585543.3.peg.126 or 585543.3.peg.2489 or 585543.3.peg.466
   MetaNetX MNXR63975

12. Hydrolysis of Glycyl-L-glutamine, EC 3.4.11.23
   Glycyl-L-glutamine + H2O <=> L-glutamine + Glycine  (cytosol)
   Genes: 585543.3.peg.1170 or 585543.3.peg.1225 or 585543.3.peg.126 or 585543.3.peg.2489 or 585543.3.peg.466
   MetaNetX MNXR63972

13. Hydrolysis of Glycyl-L-glutamate, EC 3.4.11.23
   Glycyl-L-glutamate + H2O <=> L-glutamate + Glycine  (cytosol)
   Genes: 585543.3.peg.1170 or 585543.3.peg.1225 or 585543.3.peg.126 or 585543.3.peg.2489 or 585543.3.peg.466
   MetaNetX MNXR63973

14. Hydrolysis of Glycylleucine, EC 3.4.11.2
   Glycylleucine + H2O <=> Glycine + L-leucine  (cytosol)
   Genes: 585543.3.peg.1170 or 585543.3.peg.1225 or 585543.3.peg.126 or 585543.3.peg.2489 or 585543.3.peg.466
   MetaNetX MNXR100349

15. Hydrolysis of Glycylphenylalanine, EC 3.4.11.2
   Glycylphenylalanine + H2O <=> Glycine + L-phenylalanine  (cytosol)
   Genes: 585543.3.peg.1170 or 585543.3.peg.1225 or 585543.3.peg.126 or 585543.3.peg.2489 or 585543.3.peg.466
   MetaNetX MNXR100357

16. Hydrolysis of Prolylglycine, EC 3.4.13.18
   Glycylproline + H2O <=> Glycine + L-proline  (cytosol)
   Genes: 585543.3.peg.1170 or 585543.3.peg.1225 or 585543.3.peg.126 or 585543.3.peg.2489 or 585543.3.peg.466
   MetaNetX MNXR100360

17. Hydrolysis of Glycyl-L-tyrosine, EC 3.4.11.23
   Glycyl-L-tyrosine + H2O <=> Glycine + L-tyrosine  (cytosol)
   Genes: 585543.3.peg.1170 or 585543.3.peg.1225 or 585543.3.peg.126 or 585543.3.peg.2489 or 585543.3.peg.466
   MetaNetX MNXR29607

18. Gly-Cys aminopeptidase
   Gly-Cys + H2O => L-cysteine + Glycine  (cytosol)
   Genes: 585543.3.peg.1170 or 585543.3.peg.1225 or 585543.3.peg.126 or 585543.3.peg.2489 or 585543.3.peg.466
   MetaNetX MNXR29604